Pathway: Metabolic pathways - Rubrobacter marinus (part 7 of 7)
KEGG pathway rmar01100
Organism: Rubrobacter marinus (Prokaryotes > Bacteria > Actinomycetota > Rubrobacter)
Derived from the reference map by orthology, which does not show that the pathway is active here.

## Other genes on the map
- GBA65_11450: hypothetical protein [K05366; EC 2.4.99.28, 3.4.16.4]
- mrdA (GBA65_12370): penicillin-binding protein 2 [K05515; EC 3.4.16.4]
- mrdA (GBA65_21575): penicillin-binding protein 2 [K05515; EC 3.4.16.4]
- GBA65_04930: hypothetical protein [K07258; EC 3.4.16.4]
- GBA65_19620: serine hydrolase [K07258; EC 3.4.16.4]

## Modules complete in this genome
- Shikimate pathway, phosphoenolpyruvate + erythrose-4P => chorismate (M00022)
- De novo purine biosynthesis, PRPP + glutamine => IMP (M00048)
- Adenine ribonucleotide biosynthesis, IMP => ADP,ATP (M00049)
- Guanine ribonucleotide biosynthesis, IMP => GDP,GTP (M00050)
- Pyrimidine ribonucleotide biosynthesis, UMP => UDP/UTP,CDP/CTP (M00052)
- beta-Oxidation, acyl-CoA synthesis (M00086)
- Citrate cycle, first carbon oxidation, oxaloacetate => 2-oxoglutarate (M00010)
- Glyoxylate cycle (M00012)
- Glycolysis, core module involving three-carbon compounds (M00002)
- Pentose phosphate pathway (Pentose phosphate cycle) (M00004)
- PRPP biosynthesis, ribose-5P => PRPP (M00005)
- Pentose phosphate pathway, oxidative phase, glucose-6P => ribulose-5P (M00006)
- Glycolysis (Embden-Meyerhof pathway), glucose => pyruvate (M00001)
- Pentose phosphate pathway, non-oxidative phase, fructose-6P => ribose-5P (M00007)
- Betaine biosynthesis, choline => betaine (M00555)
- Assimilatory nitrate reduction, nitrate => ammonia (M00531)
- Catechol meta-cleavage, catechol => acetyl-CoA / 4-methylcatechol => propanoyl-CoA (M00569)
- Fatty acid biosynthesis, initiation (M00082)
- CAM (Crassulacean acid metabolism), dark (M00168)
- Pyruvate oxidation, pyruvate => acetyl-CoA (M00307)
- Phosphatidylcholine (PC) biosynthesis, PE => PC (M00091)
- Phosphatidylethanolamine (PE) biosynthesis, PA => PS => PE (M00093)
- Lipoic acid biosynthesis, plants and bacteria, octanoyl-ACP => dihydrolipoyl-E2/H (M00881)
- Molybdenum cofactor biosynthesis, GTP => molybdenum cofactor (M00880)
- Proline degradation, proline => glutamate (M00970)
- Thiamine salvage pathway, HMP/HET => TMP (M00899)

## Related pathways
- Glycolysis / Gluconeogenesis; Citrate cycle (TCA cycle); Pentose phosphate pathway; Pentose and glucuronate interconversions; Fructose and mannose metabolism; Galactose metabolism; Ascorbate and aldarate metabolism; Fatty acid biosynthesis; Fatty acid degradation; Ubiquinone and other terpenoid-quinone biosynthesis; Oxidative phosphorylation; Arginine biosynthesis; Purine metabolism; Pyrimidine metabolism; Alanine, aspartate and glutamate metabolism; Glycine, serine and threonine metabolism; Monobactam biosynthesis; Cysteine and methionine metabolism; Valine, leucine and isoleucine degradation; Valine, leucine and isoleucine biosynthesis; Lysine biosynthesis; Lysine degradation; Penicillin and cephalosporin biosynthesis; Arginine and proline metabolism; Histidine metabolism; Tyrosine metabolism; Phenylalanine metabolism; Chlorocyclohexane and chlorobenzene degradation; Benzoate degradation; Fluorobenzoate degradation; Tryptophan metabolism; Phenylalanine, tyrosine and tryptophan biosynthesis; Novobiocin biosynthesis; beta-Alanine metabolism; Taurine and hypotaurine metabolism; Selenocompound metabolism; Cyanoamino acid metabolism; D-Amino acid metabolism; Glutathione metabolism; Starch and sucrose metabolism; Amino sugar and nucleotide sugar metabolism; Streptomycin biosynthesis; Lipopolysaccharide biosynthesis; O-Antigen nucleotide sugar biosynthesis; O-Antigen repeat unit biosynthesis; Exopolysaccharide biosynthesis; Peptidoglycan biosynthesis; Teichoic acid biosynthesis; Glycerolipid metabolism; Inositol phosphate metabolism; Glycerophospholipid metabolism; alpha-Linolenic acid metabolism; Pyruvate metabolism; Dioxin degradation; Xylene degradation; Toluene degradation; Polycyclic aromatic hydrocarbon degradation; Chloroalkane and chloroalkene degradation; Naphthalene degradation; Aminobenzoate degradation; Glyoxylate and dicarboxylate metabolism; Propanoate metabolism; Styrene degradation; Butanoate metabolism; C5-Branched dibasic acid metabolism; One carbon pool by folate; Methane metabolism; Carbon fixation by Calvin cycle; Other carbon fixation pathways; Thiamine metabolism; Riboflavin metabolism; Vitamin B6 metabolism; Nicotinate and nicotinamide metabolism; Pantothenate and CoA biosynthesis; Biotin metabolism; Lipoic acid metabolism; Folate biosynthesis; Porphyrin metabolism; Terpenoid backbone biosynthesis; Carotenoid biosynthesis; Pinene, camphor and geraniol degradation; Nitrogen metabolism; Sulfur metabolism; Biosynthesis of various plant secondary metabolites; Biosynthesis of unsaturated fatty acids; Biosynthesis of enediyne antibiotics
